One subsystem of AGORA2 Enterobacter nov ERR2221289, a genome-scale metabolic model of Enterobacter nov ERR2221289, version 2.01: 27 reactions and 28 genes.

1. 2-Hydroxy-3-keto-5-methylthiopentenyl-1-phosphate isomerase, EC 5.3.2.5
   2-Hydroxy-3-keto-5-methylthiopentenyl-1-phosphate -> 2,3-diketo-5-methylthio-1-phosphopentane  (cytosol)
   Genes: ERR2221289.contigs.RAST.CDS.2777

2. Acireductone Synthase (Homo Sapiens)
   2,3-diketo-5-methylthio-1-phosphopentane + Water -> 1,2-Dihydroxy-5-(Methylthio)Pent-1-En-3-One + proton + hydrogenphosphate  (cytosol)
   Genes: ERR2221289.contigs.RAST.CDS.2777

3. Acireductone Dixoygenase 1 (Homo Sapiens)
   1,2-Dihydroxy-5-(Methylthio)Pent-1-En-3-One + O2 -> 2-keto-4-methylthiobutyrate + Formate + proton  (cytosol)
   Genes: ERR2221289.contigs.RAST.CDS.2776

4. 2-keto-4-methylthiobutyrate transamination, EC 2.6.1.5, 2.6.1.57
   2-keto-4-methylthiobutyrate + L-glutamate -> 2-Oxoglutarate + L-methionine  (cytosol)
   Genes: ERR2221289.contigs.RAST.CDS.2778

5. Methionine Adenosyltransferase, EC 2.5.1.6
   ATP + Water + L-methionine -> S-Adenosyl-L-methionine + hydrogenphosphate + Diphosphate  (cytosol)
   Genes: ERR2221289.contigs.RAST.CDS.3089

6. Methyltransferase, EC 2.1.1.-
   5 Methyltetrahydropteroyltri L glutamate + S-Adenosyl-L-homocysteine + proton <-> S-Adenosyl-L-methionine + Tetrahydropteroyltri L glutamate  (cytosol)
   Genes: ERR2221289.contigs.RAST.CDS.1267 or ERR2221289.contigs.RAST.CDS.4732

7. homocysteine S-methyltransferase, EC 2.1.1.10
   S-Adenosyl-L-methionine + L-homocysteine -> S-Adenosyl-L-homocysteine + proton + L-methionine  (cytosol)
   Genes: ERR2221289.contigs.RAST.CDS.5337

8. Adenosylhomocysteinase, EC 3.3.1.1
   S-Adenosyl-L-homocysteine + Water <-> Adenosine + L-homocysteine  (cytosol)
   Genes: ERR2221289.contigs.RAST.CDS.5731

9. Cystathionine Beta-Synthase, EC 4.2.1.22
   L-homocysteine + L-serine -> L-cystathionine + Water  (cytosol)
   Genes: ERR2221289.contigs.RAST.CDS.6052

10. Cystathionine G-Lyase, EC 4.4.1.1
   L-cystathionine + Water -> 2-Oxobutanoate + L-cysteine + Ammonium  (cytosol)
   Genes: ERR2221289.contigs.RAST.CDS.6053

11. O-succinylhomoserine lyase (elimination), reversible, EC 4.2.99.9
   Water + O-Succinyl-L-homoserine <-> 2-Oxobutanoate + proton + Ammonium + Succinate  (cytosol)
   Genes: ERR2221289.contigs.RAST.CDS.2702

12. O-succinylhomoserine lyase reversible, EC 4.2.99.9
   L-cysteine + O-Succinyl-L-homoserine <-> L-cystathionine + proton + Succinate  (cytosol)
   Genes: ERR2221289.contigs.RAST.CDS.2702

13. cystathionine b-lyase, EC 4.4.1.8
   L-cystathionine + Water -> L-homocysteine + Ammonium + Pyruvate  (cytosol)
   Genes: ERR2221289.contigs.RAST.CDS.6071

14. Homocysteine Methyltransferase, EC 2.1.1.10
   L-homocysteine + S-Methyl-L-methionine -> proton + 2 L-methionine  (cytosol)
   Genes: ERR2221289.contigs.RAST.CDS.5337

15. L-methionine-S-oxide reductase, reversible, EC 1.8.4.13, 1.8.4.14
   L-Methionine Sulfoxide + Reduced thioredoxin <-> Water + L-methionine + Oxidized thioredoxin  (cytosol)
   Genes: ERR2221289.contigs.RAST.CDS.5024

16. 5-MethyltetrahydrofolateL-homocysteine S-methyltransferase, EC 2.1.1.13
   5-Methyltetrahydrofolate + L-homocysteine <-> proton + L-methionine + 5,6,7,8-Tetrahydrofolate  (cytosol)
   Genes: ERR2221289.contigs.RAST.CDS.4813

17. cysteine synthase (Thiosulfate), EC 2.5.1.47
   O-Acetyl-L-serine + Reduced thioredoxin + thiosulfate(2-) <-> Acetate + L-cysteine + proton + Sulfite + Oxidized thioredoxin  (cytosol)
   Genes: ERR2221289.contigs.RAST.CDS.3612 or ERR2221289.contigs.RAST.CDS.4343

18. Cysteine Desulfhydrase, EC 4.4.1.1
   L-cysteine + Water -> Hydrogen sulfide + Ammonium + Pyruvate  (cytosol)
   Genes: ERR2221289.contigs.RAST.CDS.6053 or ERR2221289.contigs.RAST.CDS.6071

19. cysteine synthase, EC 2.5.1.47
   O-Acetyl-L-serine + Hydrogen sulfide -> Acetate + L-cysteine + proton  (cytosol)
   Genes: (ERR2221289.contigs.RAST.CDS.4343 or ERR2221289.contigs.RAST.CDS.3612) or (ERR2221289.contigs.RAST.CDS.4352 or ERR2221289.contigs.RAST.CDS.5226)

20. O-Acetyl-L-homoserine succinate-lyase (adding cysteine), EC 2.5.1.48
   O-Acetyl-L-homoserine + L-cysteine -> Acetate + L-cystathionine + proton  (cytosol)
   Genes: ERR2221289.contigs.RAST.CDS.2702

21. 5 methyltetrahydropteroyltriglutamate homocysteine S methyltransferase, EC 2.1.1.14
   5 Methyltetrahydropteroyltri L glutamate + L-homocysteine -> L-methionine + Tetrahydropteroyltri L glutamate  (cytosol)
   Genes: ERR2221289.contigs.RAST.CDS.4732 or ERR2221289.contigs.RAST.CDS.1267

22. S-adenosylhomocysteine nucleosidase reversible, EC 3.2.2.9
   S-Adenosyl-L-homocysteine + Water <-> Adenine + S-Ribosyl-L-homocysteine  (cytosol)
   Genes: ERR2221289.contigs.RAST.CDS.3797 and ERR2221289.contigs.RAST.CDS.3797

23. S-ribosylhomocysteine cleavage enzyme, EC 4.4.1.21
   S-Ribosyl-L-homocysteine -> 4,5-dihydroxy-2,3-pentanedione + L-homocysteine  (cytosol)
   Genes: ERR2221289.contigs.RAST.CDS.1509

24. homoserine O-succinyltransferase, EC 2.3.1.46
   L-homoserine + Succinyl-CoA -> Coenzyme A + O-Succinyl-L-homoserine  (cytosol)
   Genes: ERR2221289.contigs.RAST.CDS.4807

25. RE3009C
   Phosphoadenosine phosphosulfate + Reduced thioredoxin -> 2 proton + adenosine 3,5-bismonophosphate(4-) + Sulfite + Oxidized thioredoxin  (cytosol)
   Genes: ERR2221289.contigs.RAST.CDS.3156 and unknown gene

26. Serine acetyltransferase (EC 2.3.1.30)
   Acetyl-CoA + L-serine -> O-Acetyl-L-serine + Coenzyme A  (cytosol)
   Genes: ERR2221289.contigs.RAST.CDS.3611 or ERR2221289.contigs.RAST.CDS.1699 or ERR2221289.contigs.RAST.CDS.5444

27. L-Serine Ammonia-Lyase Ec:4.3.1.17
   L-serine -> Ammonium + Pyruvate  (cytosol)
   Genes: (ERR2221289.contigs.RAST.CDS.3180 or ERR2221289.contigs.RAST.CDS.5916 or ERR2221289.contigs.RAST.CDS.2327) and (ERR2221289.contigs.RAST.CDS.5916 or ERR2221289.contigs.RAST.CDS.2327 or ERR2221289.contigs.RAST.CDS.3180)

Subsystem: Methionine and cysteine metabolism